One subsystem of 1019.50 (emmamglass/PATHGENN), a genome-scale metabolic model of Capnocytophaga sputigena: 11 reactions and 16 genes.
The model file names no subsystems; reactions are grouped by the subsystem or pathway that their identifiers have in BiGG, VMH, KEGG or MetaCyc, so a group may be only a fragment of its pathway.
Gene identifiers with a prefix, such as cspu:CGC55_05180, appear to be sequence matches in KEGG and can belong to other species.

1. Stachyose Fructohydrolase, EC 3.2.1.26
   Stachyose + H2O ⇌ Manninotriose + D-Fructose  (cytosol)
   Genes: cspu:CGC55_05180

2. Sucrose Alpha-Glucohydrolase, EC 3.2.1.10, 3.2.1.20, 3.2.1.26
   H2O + Sucrose ⇌ D-Fructose + ALPHA-D-GLUCOSE  (cytosol)
   Genes: cspu:CGC55_05180 or capn:CBG49_06250

3. Raffinose Fructohydrolase, EC 3.2.1.26
   Melitose + H2O ⇌ Melibiose + D-Fructose  (cytosol)
   Genes: cspu:CGC55_05180

4. Lactose galactohydrolase, EC 3.2.1.108
   beta-Lactose + H2O ⇌ beta D-Galactose + ALPHA-D-GLUCOSE  (cytosol)
   Genes: cspu:CGC55_08775 or cspu:CGC55_08130 or sur:STAUR_1759 or alus:STSP2_02529 or cspu:CGC55_10405 or cspu:CGC55_02660 or cspu:CGC55_10415

5. 4-epimerase, EC 5.1.3.2
   UDP-glucose ⇌ UDP-galactose  (cytosol)
   Genes: err:DVR09_13040 or add:HUW48_05120 or capn:CBG49_03865 or cspu:CGC55_07320

6. UDPglucose:alpha-D-galactose-1-phosphate uridylyltransferase, EC 2.7.7.12
   D-Galactose 1-phosphate + UDP-glucose ⇌ Glucose-1-phosphate + UDP-galactose  (cytosol)
   Genes: cspu:CGC55_13195

7. CTP:D-Tagatose 6-phosphate 1-phosphotransferase, EC 2.7.1.11
   D-Tagatose 6-phosphate + CTP ⇌ D-Tagatose 1,6-biphosphate + H+ + CDP  (cytosol)
   Genes: cspu:CGC55_13325

8. ITP:D-Tagatose 6-phosphate 1-phosphotransferase, EC 2.7.1.11
   ITP + D-Tagatose 6-phosphate ⇌ H+ + IDP + D-Tagatose 1,6-biphosphate  (cytosol)
   Genes: cspu:CGC55_13325

9. UTP:D-Tagatose 6-phosphate 1-phosphotransferase, EC 2.7.1.11
   UTP + D-Tagatose 6-phosphate ⇌ UDP + H+ + D-Tagatose 1,6-biphosphate  (cytosol)
   Genes: cspu:CGC55_13325

10. ATP:D-tagatose-6-phosphate 1-phosphotransferase, EC 2.7.1.11, 2.7.1.144, 2.7.1.56
   ATP + D-Tagatose 6-phosphate ⇌ ADP + H+ + D-Tagatose 1,6-biphosphate  (cytosol)
   Genes: cspu:CGC55_13325

11. ATP:D-galactose 1-phosphotransferase, EC 2.7.1.6
   ATP + Galactose ⇌ ADP + H+ + D-Galactose 1-phosphate  (cytosol)
   Genes: cspu:CGC55_13205

Subsystem: Galactose metabolism